AGORA2 Escherichia coli O111 H8 str CVM9634: CoA synthesis
Organism: Escherichia coli O111 H8 str CVM9634
12 reactions and 10 genes.

1. 3-methyl-2-oxobutanoate hydroxymethyltransferase (MOHMT), EC 2.1.2.11
   3-methyl-2-oxobutanoate + H2O + 5,10-Methylenetetrahydrofolate -> 2-Dehydropantoate + 5,6,7,8-Tetrahydrofolate  (cytosol)
   Genes: 1165944.3.75.peg

2. 2-dehydropantoate 2-reductase (DPR), EC 1.1.1.169
   2-Dehydropantoate + H+ + NADPH -> NADP+ + (R)-Pantoate  (cytosol)
   Genes: 1165944.3.552.peg

3. pantothenate synthase (PANTS), EC 6.3.2.1
   beta-alanine + ATP + (R)-Pantoate -> AMP + H+ + (R)-Pantothenate + Diphosphate  (cytosol)
   Genes: 1165944.3.76.peg

4. Pantothenate Kinase (PNTK), EC 2.7.1.33
   ATP + (R)-Pantothenate -> D-4-Phosphopantothenate + ADP + H+  (cytosol)
   Genes: 1165944.3.4475_7.peg

5. Phosphopantothenate-Cysteine Ligase (PPNCL3), EC 6.3.2.-, 6.3.2.5
   D-4-Phosphopantothenate + ATP + L-cysteine -> N-((R)-4-Phosphopantothenoyl)-L-cysteine + AMP + H+ + Diphosphate  (cytosol)
   Genes: BC62_RS23565

6. Phosphopantothenoylcysteine Decarboxylase (PPCDC), EC 4.1.1.36
   N-((R)-4-Phosphopantothenoyl)-L-cysteine + H+ -> CO2 + Pantetheine 4-phosphate  (cytosol)
   Genes: 1165944.3.4396.peg

7. Phosphopantetheine Adenylyltransferase (Ec 2.7.7.3) (PTPAT)
   ATP + H+ + Pantetheine 4-phosphate -> Dephospho-CoA + Diphosphate  (cytosol)
   Genes: 1165944.3.4401_15.peg

8. Dephospho Coenzyme A Kinase (DPCOAK), EC 2.7.1.24
   ATP + Dephospho-CoA -> ADP + CoA + H+  (cytosol)
   Genes: 1165944.3.106_12.peg

9. ATP:Pantothenate 4-Phosphotransferase (r0578), EC 2.7.1.33
   ATP + pantetheine <-> ADP + H+ + Pantetheine 4-phosphate  (cytosol)
   Genes: 1165944.3.4475_7.peg

10. (R)-4-Phosphopantothenate:L-Cysteine Ligase Ec:6.3.2.5 (r0671)
   D-4-Phosphopantothenate + CTP + L-cysteine -> N-((R)-4-Phosphopantothenoyl)-L-cysteine + CMP + H+ + Diphosphate  (cytosol)
   Genes: 1165944.3.4396.peg

11. acyl-carrier protein synthase (ACPS1), EC 2.7.8.7
   apoprotein + CoA -> acyl carrier protein + H+ + adenosine 3,5-bismonophosphate(4-)  (cytosol)
   Genes: BC62_RS14830

12. [acyl-carrier-protein] phosphodiesterase (ACPpds), EC 3.1.4.14
   acyl carrier protein + H2O -> apoprotein + H+ + Pantetheine 4-phosphate  (cytosol)
   Genes: BC62_RS02880